Cardiolipin Biosynthesis CL(i-12:0/14:0/i-16:0/i-24:0) (SMP0676051)

Organism: Rattus norvegicus
Category: Metabolite Pathway / Metabolic
Propagated by homology from SMP0231190

Summary
Cardiolipin (CL) is an important component of the inner mitochondrial membrane where it constitutes about 20% of the total lipid composition. It is essential for the optimal function of numerous enzymes that are involved in mitochondrial energy metabolism (Wikipedia). Cardiolipin biosynthesis occurs mainly in the mitochondria, but there also exists an alternative synthesis route for CDP-diacylglycerol that takes place in the endoplasmic reticulum. This second route may supplement this pathway. All membrane-localized enzymes are coloured dark green in the image. First, dihydroxyacetone phosphate (or glycerone phosphate) from glycolysis is used by the cytosolic enzyme glycerol-3-phosphate dehydrogenase [NAD(+)] to synthesize sn-glycerol 3-phosphate. Second, the mitochondrial outer membrane enzyme glycerol-3-phosphate acyltransferase esterifies an acyl-group to the sn-1 position of sn-glycerol 3-phosphate to form 1-acyl-sn-glycerol 3-phosphate (lysophosphatidic acid or LPA). Third, the enzyme 1-acyl-sn-glycerol-3-phosphate acyltransferase converts LPA into phosphatidic acid (PA or 1,2-diacyl-sn-glycerol 3-phosphate) by esterifying an acyl-group to the sn-2 position of the glycerol backbone. PA is then transferred to the inner mitochondrial membrane to continue cardiolipin synthesis. Fourth, magnesium-dependent phosphatidate cytidylyltransferase catalyzes the conversion of PA into CDP-diacylglycerol. Fifth, CDP-diacylglycerol--glycerol-3-phosphate 3-phosphatidyltransferase synthesizes phosphatidylglycerophosphate (PGP). Sixth, phosphatidylglycerophosphatase and protein-tyrosine phosphatase dephosphorylates PGP to form phosphatidylglycerol (PG). Last, cardiolipin synthase catalyzes the synthesis of cardiolipin by transferring a phosphatidyl group from a second CDP-diacylglycerol to PG. It requires a divalent metal cation cofactor.

References
PMID 15057822, PMID 22673903, PMID 15489334, PMID 15632090